Pathway: Metabolic pathways - Clostridium botulinum Ba4 (part 5 of 5)
KEGG pathway cbi01100
Organism: Clostridium botulinum Ba4 (Prokaryotes > Bacteria > Clostridia > Clostridium)
Derived from the reference map by orthology, which does not show that the pathway is active here.

Further reactions
- N-Acylsphingosine <=> Glucosylceramide. Glucosylceramide + H2O <=> D-Glucose + N-Acylsphingosine (R01498, EC 3.2.1.45). Catalysed by glucosylceramidase: CLJ_B1240.
- Trimethylamine <=> Betaine. Acetyl phosphate + Trimethylamine + Thioredoxin disulfide + H2O <=> Betaine + Orthophosphate + Thioredoxin (R07228, EC 1.21.4.4). Catalysed by glycine/sarcosine/betaine reductase complex component C subunit alpha: grdD (CLJ_B1307); glycine/sarcosine/betaine reductase complex component C subunit beta: grdC (CLJ_B1306).
- Molybdoenzyme molybdenum cofactor <=> Cytidylyl molybdenum cofactor. Molybdoenzyme molybdenum cofactor + CTP <=> Cytidylyl molybdenum cofactor + Diphosphate (R11582, EC 2.7.7.76). Catalysed by molybdenum cofactor cytidylyltransferase: CLJ_B3083, CLJ_B3145.
- Dopamine <=> 3,4-Dihydroxyphenylacetaldehyde. Dopamine + H2O + Oxygen <=> 3,4-Dihydroxyphenylacetaldehyde + Ammonia + Hydrogen peroxide (R04300, EC 1.4.3.4). Catalysed by monoamine oxidase: CLJ_B1237.
- 3-Methoxytyramine <=> 3-Methoxy-4-hydroxyphenylacetaldehyde. 3-Methoxytyramine + H2O + Oxygen <=> 3-Methoxy-4-hydroxyphenylacetaldehyde + Hydrogen peroxide + Ammonia (R04890, EC 1.4.3.4). Catalysed by monoamine oxidase: CLJ_B1237.
- Propanoate <=> Propanoyl phosphate. ATP + Propanoate <=> ADP + Propanoyl phosphate (R01353, EC 2.7.2.1). Catalysed by acetate kinase: ackA.
- D-Tagatose 6-phosphate <=> D-Tagatose 1,6-bisphosphate. D-Tagatose 6-phosphate + ATP <=> D-Tagatose 1,6-bisphosphate + ADP (R03236, EC 2.7.1.11). Catalysed by 6-phosphofructokinase 1: pfkA.
- D-Tagatose 1,6-bisphosphate <=> D-Glyceraldehyde 3-phosphate. D-Tagatose 1,6-bisphosphate <=> Glycerone phosphate + D-Glyceraldehyde 3-phosphate (R01069, EC 4.1.2.40). Catalysed by tagatose 1,6-diphosphate aldolase GatY/KbaY: CLJ_B2198.
- D-Tagatose 6-phosphate <=> D-Tagatose 1,6-bisphosphate. CTP + D-Tagatose 6-phosphate <=> CDP + D-Tagatose 1,6-bisphosphate (R03237, EC 2.7.1.11). Catalysed by 6-phosphofructokinase 1: pfkA.
- D-Tagatose 6-phosphate <=> D-Tagatose 1,6-bisphosphate. UTP + D-Tagatose 6-phosphate <=> UDP + D-Tagatose 1,6-bisphosphate (R03238, EC 2.7.1.11). Catalysed by 6-phosphofructokinase 1: pfkA.
- D-Tagatose 6-phosphate <=> D-Tagatose 1,6-bisphosphate. ITP + D-Tagatose 6-phosphate <=> IDP + D-Tagatose 1,6-bisphosphate (R03239, EC 2.7.1.11). Catalysed by 6-phosphofructokinase 1: pfkA.
- Glycerone <=> Glycerol. Glycerol + NAD+ <=> Glycerone + NADH + H+ (R01034, EC 1.1.1.6). Catalysed by glycerol dehydrogenase: dhaD (CLJ_B1021), CLJ_B2203.
- Agmatine <=> N-Carbamoylputrescine. Agmatine + H2O <=> N-Carbamoylputrescine + Ammonia (R01416, EC 3.5.3.12). Catalysed by agmatine deiminase: CLJ_B0937.
- 4-Aminobutyraldehyde <=> 4-Aminobutanoate. 4-Aminobutyraldehyde + NADP+ + H2O <=> 4-Aminobutanoate + NADPH + H+ (R01986, EC 1.2.1.3). Catalysed by aldehyde dehydrogenase (NAD+): CLJ_B1148.
- 4-Aminobutyraldehyde <=> 4-Aminobutanoate. 4-Aminobutyraldehyde + NAD+ + H2O <=> 4-Aminobutanoate + NADH + H+ (R02549, EC 1.2.1.3). Catalysed by aldehyde dehydrogenase (NAD+): CLJ_B1148.
- Putrescine <=> N-Acetylputrescine. Acetyl-CoA + Putrescine <=> CoA + N-Acetylputrescine (R01154, EC 2.3.1.57). Catalysed by diamine N-acetyltransferase: CLJ_B1215, CLJ_B2137.
- L-Noradrenaline <=> 3,4-Dihydroxymandelaldehyde. L-Noradrenaline + H2O + Oxygen <=> 3,4-Dihydroxymandelaldehyde + Ammonia + Hydrogen peroxide (R02532, EC 1.4.3.4). Catalysed by monoamine oxidase: CLJ_B1237.
- 3,4-Dihydroxymandelaldehyde <=> L-Adrenaline. L-Adrenaline + H2O + Oxygen <=> 3,4-Dihydroxymandelaldehyde + Methylamine + Hydrogen peroxide (R02919, EC 1.4.3.4). Catalysed by monoamine oxidase: CLJ_B1237.
- L-Metanephrine <=> 3-Methoxy-4-hydroxyphenylglycolaldehyde. L-Metanephrine + H2O + Oxygen <=> 3-Methoxy-4-hydroxyphenylglycolaldehyde + Hydrogen peroxide + Methylamine (R04894, EC 1.4.3.4). Catalysed by monoamine oxidase: CLJ_B1237.
- 3,4-Dihydroxymandelaldehyde <=> 3,4-Dihydroxyphenylethyleneglycol. 3,4-Dihydroxyphenylethyleneglycol + NAD+ <=> 3,4-Dihydroxymandelaldehyde + NADH + H+ (R04880, EC 1.1.1.1). Catalysed by acetaldehyde dehydrogenase / alcohol dehydrogenase: adhE.
- L-Normetanephrine <=> 3-Methoxy-4-hydroxyphenylglycolaldehyde. L-Normetanephrine + H2O + Oxygen <=> 3-Methoxy-4-hydroxyphenylglycolaldehyde + Ammonia + Hydrogen peroxide (R04893, EC 1.4.3.4). Catalysed by monoamine oxidase: CLJ_B1237.
- Creatinine <=> Creatine. Creatinine + H2O <=> Creatine (R01884, EC 3.5.2.10). Catalysed by creatinine amidohydrolase: CLJ_0028, CLJ_B3714.
- Creatinine <=> N-Methylhydantoin. Creatinine + H2O <=> N-Methylhydantoin + Ammonia (R02922, EC 3.5.4.21). Catalysed by cytosine/creatinine deaminase: codA.
- 3'-Phosphoadenylyl sulfate <=> Adenylyl sulfate. 3'-Phosphoadenylyl sulfate + H2O <=> Adenylyl sulfate + Orthophosphate (R00508, EC 3.1.3.7). Catalysed by bifunctional oligoribonuclease and PAP phosphatase NrnA: CLJ_B2641.
- UDP-L-arabinose <=> UDP-L-arabinofuranose (R09009, EC 5.4.99.9). Catalysed by UDP-galactopyranose mutase: glf.
- sn-Glycerol 3-phosphate <=> Glycerone phosphate. sn-Glycerol 3-phosphate + NAD+ <=> Glycerone phosphate + NADH + H+ (R00842, EC 1.1.1.94). Catalysed by glycerol-3-phosphate dehydrogenase (NAD(P)+): CLJ_B2749.
- sn-Glycerol 3-phosphate <=> Glycerone phosphate. sn-Glycerol 3-phosphate + NADP+ <=> Glycerone phosphate + NADPH + H+ (R00844, EC 1.1.1.94). Catalysed by glycerol-3-phosphate dehydrogenase (NAD(P)+): CLJ_B2749.
- sn-Glycerol 3-phosphate <=> Glycerol. ATP + Glycerol <=> ADP + sn-Glycerol 3-phosphate (R00847, EC 2.7.1.30). Catalysed by glycerol kinase: glpK (CLJ_B3012).
- sn-Glycerol 3-phosphate <=> Glycerone phosphate. sn-Glycerol 3-phosphate + FAD <=> Glycerone phosphate + FADH2 (R00848, EC 1.1.5.3). Catalysed by glycerol-3-phosphate dehydrogenase: CLJ_B1118, CLJ_B2456.
- sn-Glycerol 3-phosphate <=> 1-Acyl-sn-glycerol 3-phosphate. Acyl phosphate + sn-Glycerol 3-phosphate <=> 1-Acyl-sn-glycerol 3-phosphate + Orthophosphate (R12241, EC 2.3.1.275). Catalysed by acyl phosphate:glycerol-3-phosphate acyltransferase: plsY (CLJ_B2363).
- 1,2-Diacyl-sn-glycerol <=> Phosphatidate. ATP + 1,2-Diacyl-sn-glycerol <=> ADP + Phosphatidate (R02240, EC 2.7.1.107). Catalysed by diacylglycerol kinase (ATP): CLJ_B3204.
- 1,2-Diacyl-sn-glycerol <=> 3-D-Glucosyl-1,2-diacylglycerol. UDP-glucose + 1,2-Diacyl-sn-glycerol <=> UDP + 3-D-Glucosyl-1,2-diacylglycerol (R02689, EC 2.4.1.315). Catalysed by processive 1,2-diacylglycerol beta-glucosyltransferase: CLJ_B0165.
- 3-D-Glucosyl-1,2-diacylglycerol <=> Diglucosyldiacylglycerol. 3-D-Glucosyl-1,2-diacylglycerol + UDP-glucose <=> Diglucosyldiacylglycerol + UDP (R04377, EC 2.4.1.315). Catalysed by processive 1,2-diacylglycerol beta-glucosyltransferase: CLJ_B0165.
- Diglucosyldiacylglycerol <=> Glycerophosphoglycoglycerolipid. Phosphatidylglycerol + Diglucosyldiacylglycerol <=> 1,2-Diacyl-sn-glycerol + Glycerophosphoglycoglycerolipid (R05081, EC 2.7.8.20). Catalysed by lipoteichoic acid synthase: CLJ_B0680, CLJ_B3115.
- alpha-Kojibiosyldiacylglycerol <=> Glycerophosphoglycoglycerolipid. Phosphatidylglycerol + alpha-Kojibiosyldiacylglycerol <=> 1,2-Diacyl-sn-glycerol + Glycerophosphoglycoglycerolipid (R10849, EC 2.7.8.20). Catalysed by lipoteichoic acid synthase: CLJ_B0680, CLJ_B3115.
- N-Acetyl-D-glucosamine 6-phosphate <=> D-Glucosamine 6-phosphate. N-Acetyl-D-glucosamine 6-phosphate + H2O <=> D-Glucosamine 6-phosphate + Acetate (R02059, EC 3.5.1.25). Catalysed by N-acetylglucosamine-6-phosphate deacetylase: nagA (CLJ_B3061).
- N-Acetyl-D-glucosamine 6-phosphate <=> N-Acetylmuramic acid 6-phosphate. (R)-Lactate + N-Acetyl-D-glucosamine 6-phosphate <=> N-Acetylmuramic acid 6-phosphate + H2O (R08555, EC 4.2.1.126). Catalysed by N-acetylmuramic acid 6-phosphate etherase: murQ (CLJ_B1461).
- CDP-diacylglycerol <=> Phosphatidylglycerophosphate. CDP-diacylglycerol + sn-Glycerol 3-phosphate <=> CMP + Phosphatidylglycerophosphate (R01801, EC 2.7.8.5). Catalysed by CDP-diacylglycerol---glycerol-3-phosphate 3-phosphatidyltransferase: CLJ_B1067, pgsA (CLJ_B2630).
- Cardiolipin <=> Phosphatidylglycerol. 2 Phosphatidylglycerol <=> Cardiolipin + Glycerol (R07390, EC 2.7.8.-). Catalysed by cardiolipin synthase A/B: cls (CLJ_B2904).
- D-Glucose 6-phosphate <=> D-Glucose. ATP + D-Glucose <=> ADP + D-Glucose 6-phosphate (R00299, EC 2.7.1.2). Catalysed by glucokinase: CLJ_B1711.
- D-Glucose 6-phosphate <=> D-Fructose 6-phosphate (R00771, EC 5.3.1.9). Catalysed by glucose-6-phosphate isomerase: pgi.
- Cys-Gly <=> Glycine + L-Cysteine. Cys-Gly + H2O <=> L-Cysteine + Glycine (R00899, EC 3.4.13.-). Catalysed by dipeptidase D: pepD_1 (CLJ_B1502), pepD_2 (CLJ_B2443), pepD_3 (CLJ_B3122).
- R-S-Cysteinylglycine <=> S-Substituted L-cysteine. R-S-Cysteinylglycine + H2O <=> S-Substituted L-cysteine + Glycine (R04951, EC 3.4.13.-). Catalysed by dipeptidase D: pepD_1, pepD_2, pepD_3.
- L-Fuculose 1-phosphate <=> Glycerone phosphate. L-Fuculose 1-phosphate <=> Glycerone phosphate + (S)-Lactaldehyde (R02262, EC 4.1.2.17). Catalysed by L-fuculose-phosphate aldolase: araD.
- Nitroalkane <=> Nitrite. Ethylnitronate + Oxygen + Reduced FMN <=> Acetaldehyde + Nitrite + FMN + H2O (R00025, EC 1.13.12.16). Catalysed by nitronate monooxygenase: CLJ_B3935.
- Peptide <=> L-Proline. Peptide + H2O <=> L-Proline + Peptide (R00135, EC 3.4.11.5). Catalysed by proline iminopeptidase: CLJ_B2247.
- 4-Hydroxy-2-oxoglutarate <=> Glyoxylate. 4-Hydroxy-2-oxoglutarate <=> Pyruvate + Glyoxylate (R00470, EC 4.1.3.42). Catalysed by 2-dehydro-3-deoxyphosphogluconate aldolase / (4S)-4-hydroxy-2-oxoglutarate aldolase: eda.
- L-Asparagine <=> L-Aspartate. ATP + L-Aspartate + Ammonia <=> AMP + Diphosphate + L-Asparagine (R00483, EC 6.3.1.1). Catalysed by aspartate--ammonia ligase: asnA (CLJ_B1606).
- L-Asparagine <=> L-Aspartate. L-Asparagine + H2O <=> L-Aspartate + Ammonia (R00485, EC 3.5.1.1). Catalysed by L-asparaginase: ansA (CLJ_B2747).
- L-Asparagine <=> L-Aspartate. ATP + L-Aspartate + L-Glutamine + H2O <=> AMP + Diphosphate + L-Asparagine + L-Glutamate (R00578, EC 6.3.5.4). Catalysed by asparagine synthase (glutamine-hydrolysing): CLJ_B2941.
- ITP <=> IMP. ITP + H2O <=> IMP + Diphosphate (R00720, EC 3.6.1.66). Catalysed by XTP/dITP diphosphohydrolase: CLJ_B3542.
- Ethanol <=> Acetaldehyde. Ethanol + NAD+ <=> Acetaldehyde + NADH + H+ (R00754, EC 1.1.1.1). Catalysed by acetaldehyde dehydrogenase / alcohol dehydrogenase: adhE.
- Maltose 6'-phosphate <=> D-Glucose 6-phosphate. H2O + Maltose 6'-phosphate <=> D-Glucose + D-Glucose 6-phosphate (R00838, EC 3.2.1.122). Catalysed by maltose-6'-phosphate glucosidase: glvA_1, glvA_2.
- D-Sorbitol <=> D-Fructose. D-Sorbitol + NAD+ <=> D-Fructose + NADH + H+ (R00875, EC 1.1.1.14). Catalysed by L-iditol 2-dehydrogenase: CLJ_B2345, CLJ_B3725.
- D-Ribose <=> D-Ribose 5-phosphate. ATP + D-Ribose <=> ADP + D-Ribose 5-phosphate (R01051, EC 2.7.1.15). Catalysed by ribokinase: rbsK (CLJ_B1671).
- ADP-ribose <=> D-Ribose 5-phosphate. ADP-ribose + H2O <=> AMP + D-Ribose 5-phosphate (R01054, EC 3.6.1.13, 3.6.1.-). Catalysed by ADP-ribose diphosphatase: CLJ_B0547, CLJ_B2042.
- Butanal <=> Butanoyl-CoA. Butanal + CoA + NAD+ <=> Butanoyl-CoA + NADH + H+ (R01172, EC 1.2.1.10). Catalysed by acetaldehyde dehydrogenase (acetylating): eutE; acetaldehyde dehydrogenase / alcohol dehydrogenase: adhE.
- Butanoylphosphate <=> Butanoyl-CoA. Butanoyl-CoA + Orthophosphate <=> CoA + Butanoylphosphate (R01174, EC 2.3.1.19). Catalysed by phosphate butyryltransferase: CLJ_B3385, ptb (CLJ_B3734).
- O-Acetyl-L-homoserine <=> L-Homocysteine. O-Acetyl-L-homoserine + Hydrogen sulfide <=> L-Homocysteine + Acetate (R01287, EC 2.5.1.49). Catalysed by O-acetylhomoserine (thiol)-lyase: CLJ_B2062.
- 2-Oxosuccinamate <=> Oxaloacetate. 2-Oxosuccinamate + H2O <=> Oxaloacetate + Ammonia (R00348, EC 3.5.1.3). Catalysed by omega-amidase: CLJ_B1999.
- Phenyllactate <=> Phenylpyruvate. Phenyllactate + NAD+ <=> Phenylpyruvate + NADH + H+ (R01370, EC 1.1.1.110). Catalysed by aromatic 2-oxoacid reductase: CLJ_B3564.
- 5-Methylcytosine <=> Thymine. 5-Methylcytosine + H2O <=> Thymine + Ammonia (R01411, EC 3.5.4.1). Catalysed by cytosine/creatinine deaminase: codA.
- Cob(I)alamin <=> Cobamide coenzyme. ATP + Cob(I)alamin <=> Triphosphate + Cobamide coenzyme (R01492, EC 2.5.1.17). Catalysed by cob(I)alamin adenosyltransferase: cobO.
- Deoxycytidine <=> dCMP. dCMP + H2O <=> Deoxycytidine + Orthophosphate (R01664, EC 3.1.3.5). Catalysed by 5'/3'-nucleotidase: surE.
- Butanoylphosphate <=> Butanoic acid. ATP + Butanoic acid <=> ADP + Butanoylphosphate (R01688, EC 2.7.2.7). Catalysed by butyrate kinase: buk (CLJ_B3733), buk_2 (CLJ_B3735).
- Butanoic acid <=> Butanoyl-CoA. Butanoyl-CoA + Acetate <=> Butanoic acid + Acetyl-CoA (R01179, EC 2.8.3.8). Catalysed by acetate CoA/acetoacetate CoA-transferase alpha subunit: CLJ_B3081.
- (R)-S-Lactoylglutathione <=> (R)-Lactate. (R)-S-Lactoylglutathione + H2O <=> Glutathione + (R)-Lactate (R01736, EC 3.1.2.6). Catalysed by hydroxyacylglutathione hydrolase: CLJ_B3322.
- O-Acetyl-L-homoserine <=> L-Homoserine. Acetyl-CoA + L-Homoserine <=> CoA + O-Acetyl-L-homoserine (R01776, EC 2.3.1.31). Catalysed by homoserine O-succinyltransferase/O-acetyltransferase: metA.
- O-Acetyl-L-homoserine <=> L-Homocysteine. O-Acetyl-L-homoserine + Thiosulfate + Thioredoxin + H+ <=> L-Homocysteine + Sulfite + Thioredoxin disulfide + Acetate (R02026). Catalysed by O-acetylhomoserine (thiol)-lyase: CLJ_B2062.
- Imidazole-4-acetaldehyde <=> Imidazole-4-acetate. Imidazole-4-acetaldehyde + NAD+ + H2O <=> Imidazole-4-acetate + NADH + H+ (R04065, EC 1.2.1.3). Catalysed by aldehyde dehydrogenase (NAD+): CLJ_B1148.
- N-Methylhistamine <=> Methylimidazole acetaldehyde. N-Methylhistamine + H2O + Oxygen <=> Methylimidazole acetaldehyde + Ammonia + Hydrogen peroxide (R04674, EC 1.4.3.4). Catalysed by monoamine oxidase: CLJ_B1237.
- (S)-Lactaldehyde <=> Methylglyoxal. (S)-Lactaldehyde + NADP+ <=> Methylglyoxal + NADPH + H+ (R02260, EC 1.1.1.283). Catalysed by methylglyoxal/glyoxal reductase: CLJ_B1026.
- (S)-Lactaldehyde <=> Methylglyoxal. (S)-Lactaldehyde + NAD+ <=> Methylglyoxal + NADH + H+ (R10715, EC 1.1.1.6). Catalysed by glycerol dehydrogenase: dhaD, CLJ_B2203.
- Nicotinamide-beta-riboside <=> Nicotinamide. Nicotinamide-beta-riboside + Orthophosphate <=> Nicotinamide + alpha-D-Ribose 1-phosphate (R02294, EC 2.4.2.1). Catalysed by purine-nucleoside phosphorylase: punA.
- Nicotinamide-beta-riboside <=> Nicotinamide D-ribonucleotide. Nicotinamide D-ribonucleotide + H2O <=> Nicotinamide-beta-riboside + Orthophosphate (R02323, EC 3.1.3.5). Catalysed by 5'/3'-nucleotidase: surE.
- Nicotinamide D-ribonucleotide <=> NAD+. NAD+ + H2O <=> AMP + Nicotinamide D-ribonucleotide (R00103, EC 3.6.1.22). Catalysed by NAD+ diphosphatase: CLJ_B0042.
- Nicotinamide D-ribonucleotide <=> NAD+. ATP + Nicotinamide D-ribonucleotide <=> Diphosphate + NAD+ (R00137, EC 2.7.7.18). Catalysed by nicotinate-nucleotide adenylyltransferase: nadD.
- Deoxycytidine <=> Deoxyuridine. Deoxycytidine + H2O <=> Deoxyuridine + Ammonia (R02485, EC 3.5.4.5). Catalysed by cytidine deaminase: CLJ_B0303, cdd, CLJ_B3660.
- Deoxyuridine <=> dUMP. ATP + Deoxyuridine <=> ADP + dUMP (R02099, EC 2.7.1.21). Catalysed by thymidine kinase: tdk.
- Deoxyuridine <=> dUMP. dUMP + H2O <=> Deoxyuridine + Orthophosphate (R02102, EC 3.1.3.5). Catalysed by 5'/3'-nucleotidase: surE.
- Deoxyuridine <=> Uracil. Deoxyuridine + Orthophosphate <=> Uracil + 2-Deoxy-D-ribose 1-phosphate (R02484, EC 2.4.2.2, 2.4.2.1). Catalysed by pyrimidine-nucleoside phosphorylase: pdp; purine-nucleoside phosphorylase: punA.
- (R)-S-Lactoylglutathione <=> Methylglyoxal. (R)-S-Lactoylglutathione <=> Glutathione + Methylglyoxal (R02530, EC 4.4.1.5). Catalysed by lactoylglutathione lyase: CLJ_B0709, CLJ_B1632.
- beta-D-Fructose 6-phosphate <=> alpha-D-Glucose 6-phosphate. alpha-D-Glucose 6-phosphate <=> beta-D-Fructose 6-phosphate (R02740, EC 5.3.1.9). Catalysed by glucose-6-phosphate isomerase: pgi.
- 2-Deoxy-D-ribose 5-phosphate <=> D-Glyceraldehyde 3-phosphate. 2-Deoxy-D-ribose 5-phosphate <=> D-Glyceraldehyde 3-phosphate + Acetaldehyde (R01066, EC 4.1.2.4). Catalysed by deoxyribose-phosphate aldolase: deoC (CLJ_B1670).
- 2-Deoxy-D-ribose 5-phosphate <=> Deoxyribose. 2-Deoxy-D-ribose 5-phosphate + ADP <=> Deoxyribose + ATP (R02750, EC 2.7.1.15, 2.7.1.229). Catalysed by ribokinase: rbsK.
- 3-Oxoacyl-[acyl-carrier protein] <=> (3R)-3-Hydroxyacyl-[acyl-carrier protein]. (3R)-3-Hydroxyacyl-[acyl-carrier protein] + NADP+ <=> 3-Oxoacyl-[acyl-carrier protein] + NADPH + H+ (R02767, EC 1.1.1.100). Catalysed by 3-oxoacyl-[acyl-carrier protein] reductase: CLJ_B0579, fabG.
- (3R)-3-Hydroxyacyl-[acyl-carrier protein] <=> trans-2,3-Dehydroacyl-[acyl-carrier protein]. (3R)-3-Hydroxyacyl-[acyl-carrier protein] <=> trans-2,3-Dehydroacyl-[acyl-carrier protein] + H2O (R10208, EC 4.2.1.59). Catalysed by 3-hydroxyacyl-[acyl-carrier-protein] dehydratase: fabZ.
- UDP-N-acetylmuramoyl-L-alanine <=> UDP-N-acetylmuramoyl-L-alanyl-D-glutamate. ATP + UDP-N-acetylmuramoyl-L-alanine + D-Glutamate <=> ADP + Orthophosphate + UDP-N-acetylmuramoyl-L-alanyl-D-glutamate (R02783, EC 6.3.2.9). Catalysed by UDP-N-acetylmuramoylalanine--D-glutamate ligase: murD (CLJ_B3840).
- UDP-N-acetylmuramoyl-L-alanyl-gamma-D-glutamyl-L-lysine <=> UDPMurNAc(oyl-L-Ala-D-gamma-Glu-L-Lys-D-Ala-D-Ala). ATP + UDP-N-acetylmuramoyl-L-alanyl-gamma-D-glutamyl-L-lysine + D-Alanyl-D-alanine <=> ADP + Orthophosphate + UDPMurNAc(oyl-L-Ala-D-gamma-Glu-L-Lys-D-Ala-D-Ala) (R04573, EC 6.3.2.10). Catalysed by UDP-N-acetylmuramoyl-tripeptide--D-alanyl-D-alanine ligase: murF.
- UDPMurNAc(oyl-L-Ala-D-gamma-Glu-L-Lys-D-Ala-D-Ala) <=> MurAc(oyl-L-Ala-D-gamma-Glu-L-Lys-D-Ala-D-Ala)-diphospho-undecaprenol. UDPMurNAc(oyl-L-Ala-D-gamma-Glu-L-Lys-D-Ala-D-Ala) + di-trans,poly-cis-Undecaprenyl phosphate <=> UMP + MurAc(oyl-L-Ala-D-gamma-Glu-L-Lys-D-Ala-D-Ala)-diphospho-undecaprenol (R05629, EC 2.7.8.13). Catalysed by phospho-N-acetylmuramoyl-pentapeptide-transferase: mraY_1, mraY_2.
- MurAc(oyl-L-Ala-D-gamma-Glu-L-Lys-D-Ala-D-Ala)-diphospho-undecaprenol <=> Undecaprenyl-diphospho-N-acetylmuramoyl-(N-acetylglucosamine)-L-alanyl-gamma-D-glutamyl-L-lysyl-D-alanyl-D-alanine. MurAc(oyl-L-Ala-D-gamma-Glu-L-Lys-D-Ala-D-Ala)-diphospho-undecaprenol + UDP-N-acetyl-alpha-D-glucosamine <=> Undecaprenyl-diphospho-N-acetylmuramoyl-(N-acetylglucosamine)-L-alanyl-gamma-D-glutamyl-L-lysyl-D-alanyl-D-alanine + UDP (R05662, EC 2.4.1.227). Catalysed by UDP-N-acetylglucosamine--N-acetylmuramyl-(pentapeptide) pyrophosphoryl-undecaprenol N-acetylglucosamine transferase: murG.
- Undecaprenyl-diphospho-N-acetylmuramoyl-(N-acetylglucosamine)-L-alanyl-gamma-D-glutamyl-L-lysyl-D-alanyl-D-alanine <=> Undecaprenyl-diphospho-N-acetylmuramoyl-(N-acetylglucosamine)-L-alanyl-D-isoglutaminyl-L-lysyl-D-alanyl-D-alanine. ATP + Undecaprenyl-diphospho-N-acetylmuramoyl-(N-acetylglucosamine)-L-alanyl-gamma-D-glutamyl-L-lysyl-D-alanyl-D-alanine + Ammonia <=> ADP + Orthophosphate + Undecaprenyl-diphospho-N-acetylmuramoyl-(N-acetylglucosamine)-L-alanyl-D-isoglutaminyl-L-lysyl-D-alanyl-D-alanine (R05030, EC 6.3.5.13). Catalysed by lipid II isoglutaminyl synthase (glutamine-hydrolysing): CLJ_B0469; lipid II isoglutaminyl synthase (glutamine-hydrolysing): CLJ_B0470.
- XTP <=> Xanthosine 5'-phosphate. XTP + H2O <=> Xanthosine 5'-phosphate + Diphosphate (R02720, EC 3.6.1.66). Catalysed by XTP/dITP diphosphohydrolase: CLJ_B3542.
- 5-Hydroxyindoleacetaldehyde <=> Serotonin. Serotonin + H2O + Oxygen <=> 5-Hydroxyindoleacetaldehyde + Ammonia + Hydrogen peroxide (R02908, EC 1.4.3.4). Catalysed by monoamine oxidase: CLJ_B1237.
- Pantetheine <=> Pantetheine 4'-phosphate. ATP + Pantetheine <=> ADP + Pantetheine 4'-phosphate (R02971, EC 2.7.1.33). Catalysed by type III pantothenate kinase: coaX.
- 3-Mercaptolactate <=> Mercaptopyruvate. 3-Mercaptolactate + NAD+ <=> Mercaptopyruvate + NADH + H+ (R03104, EC 1.1.1.27). Catalysed by L-lactate dehydrogenase: ldh.
- UDP-N-acetylmuramoyl-L-alanine <=> UDP-N-acetylmuramate. ATP + UDP-N-acetylmuramate + L-Alanine <=> ADP + Orthophosphate + UDP-N-acetylmuramoyl-L-alanine (R03193, EC 6.3.2.8). Catalysed by UDP-N-acetylmuramate--alanine ligase: murC (CLJ_B3878).
- 4-Trimethylammoniobutanal <=> 4-Trimethylammoniobutanoate. 4-Trimethylammoniobutanal + NAD+ + H2O <=> 4-Trimethylammoniobutanoate + NADH + H+ (R03283, EC 1.2.1.3). Catalysed by aldehyde dehydrogenase (NAD+): CLJ_B1148.
- Pseudouridine <=> Pseudouridine 5'-phosphate. ATP + Pseudouridine <=> ADP + Pseudouridine 5'-phosphate (R03315, EC 2.7.1.83). Catalysed by pseudouridine kinase: CLJ_B1209.
- (R)-3-(4-Hydroxyphenyl)lactate <=> 3-(4-Hydroxyphenyl)pyruvate. (R)-3-(4-Hydroxyphenyl)lactate + NAD+ <=> 3-(4-Hydroxyphenyl)pyruvate + NADH + H+ (R03337, EC 1.1.1.110). Catalysed by aromatic 2-oxoacid reductase: CLJ_B3564.
- 3'-AMP <=> Adenosine. 3'-AMP + H2O <=> Adenosine + Orthophosphate (R01562, EC 3.1.3.6). Catalysed by 5'/3'-nucleotidase: surE.
- 3'-UMP <=> Uridine. 3'-UMP + H2O <=> Uridine + Orthophosphate (R01877, EC 3.1.3.6). Catalysed by 5'/3'-nucleotidase: surE.
- Butanal <=> 1-Butanol. Butanal + NADH + H+ <=> 1-Butanol + NAD+ (R03544, EC 1.1.1.-). Catalysed by butanol dehydrogenase: bdhA (CLJ_B1524).
- Butanal <=> 1-Butanol. Butanal + NADPH + H+ <=> 1-Butanol + NADP+ (R03545, EC 1.1.1.-). Catalysed by butanol dehydrogenase: bdhA.
- Carbamate <=> Carbamoyl phosphate. ATP + Carbamate <=> ADP + Carbamoyl phosphate (R01395, EC 2.7.2.2, 6.3.5.5). Catalysed by carbamate kinase: arcC; carbamoyl-phosphate synthase large subunit: CLJ_B2950.
- D-Allose 6-phosphate <=> D-Allulose 6-phosphate (R09030, EC 5.3.1.6). Catalysed by ribose 5-phosphate isomerase B: rpiB.
- Selenophosphoric acid <=> L-Selenocysteinyl-tRNA(Sec). L-Seryl-tRNA(Sec) + Selenophosphoric acid <=> L-Selenocysteinyl-tRNA(Sec) + Orthophosphate (R08219, EC 2.9.1.1). Catalysed by L-seryl-tRNA(Ser) seleniumtransferase: selA (CLJ_B3233).
- Aminoacetone <=> Methylglyoxal. Aminoacetone + H2O + Oxygen <=> Methylglyoxal + Ammonia + Hydrogen peroxide (R02529, EC 1.4.3.4). Catalysed by monoamine oxidase: CLJ_B1237.
- Phylloquinone <=> Phylloquinol. Phylloquinone + NADH + H+ <=> Phylloquinol + NAD+ (R03816, EC 1.6.5.2). Catalysed by NAD(P)H dehydrogenase (quinone): CLJ_B0889.
- Glutaminyl-tRNA <=> L-Glutamyl-tRNA(Gln). Glutaminyl-tRNA + L-Glutamate + Orthophosphate + ADP <=> L-Glutamyl-tRNA(Gln) + L-Glutamine + ATP + H2O (R03905, EC 6.3.5.7). Catalysed by aspartyl-tRNA(Asn)/glutamyl-tRNA(Gln) amidotransferase subunit A: gatA (CLJ_B3547); aspartyl-tRNA(Asn)/glutamyl-tRNA(Gln) amidotransferase subunit B: gatB (CLJ_B3546); aspartyl-tRNA(Asn)/glutamyl-tRNA(Gln) amidotransferase subunit C: gatC (CLJ_B3548).
- 3'-CMP <=> Cytidine. 3'-CMP + H2O <=> Cytidine + Orthophosphate (R02370, EC 3.1.3.6). Catalysed by 5'/3'-nucleotidase: surE.
- 2-Methylbut-2-enoyl-CoA <=> (S)-2-Methylbutanoyl-CoA. (S)-2-Methylbutanoyl-CoA + Acceptor <=> 2-Methylbut-2-enoyl-CoA + Reduced acceptor (R03172, EC 1.3.8.1). Catalysed by butyryl-CoA dehydrogenase: bcd.
- O-1-Alk-1-enyl-2-acyl-sn-glycero-3-phosphoethanolamine <=> 1-Alkenyl-2-acylglycerol. O-1-Alk-1-enyl-2-acyl-sn-glycero-3-phosphoethanolamine + H2O <=> 1-Alkenyl-2-acylglycerol + Ethanolamine phosphate (R07381, EC 3.1.4.3). Catalysed by phospholipase C: CLJ_B2864.
- Phenylpropanoate <=> trans-Cinnamate. Phenylpropanoate + NAD+ <=> trans-Cinnamate + NADH + H+ (R02252, EC 1.3.1.31). Catalysed by 2-enoate reductase: enr (CLJ_B2374).
- 5-Hydroxyindoleacetaldehyde <=> 5-Hydroxyindoleacetate. 5-Hydroxyindoleacetaldehyde + NAD+ + H2O <=> 5-Hydroxyindoleacetate + H+ + NADH (R04903, EC 1.2.1.3). Catalysed by aldehyde dehydrogenase (NAD+): CLJ_B1148.
- 5-Hydroxykynurenamine <=> 4,6-Dihydroxyquinoline. 5-Hydroxykynurenamine + H2O + Oxygen <=> 4,6-Dihydroxyquinoline + Ammonia + Hydrogen peroxide + H2O (R04908, EC 1.4.3.4). Catalysed by monoamine oxidase: CLJ_B1237.
- L-Selenocystathionine <=> Selenohomocysteine. L-Selenocystathionine + H2O <=> Selenohomocysteine + Ammonia + Pyruvate (R04941, EC 4.4.1.13). Catalysed by cysteine-S-conjugate beta-lyase: metC; cysteine-S-conjugate beta-lyase: CLJ_B1515, CLJ_B2169.
- Selenohomocysteine <=> L-Selenomethionine. Selenohomocysteine + 5-Methyltetrahydropteroyltri-L-glutamate <=> L-Selenomethionine + Tetrahydropteroyltri-L-glutamate (R09365, EC 2.1.1.13). Catalysed by 5-methyltetrahydrofolate--homocysteine methyltransferase: CLJ_B1734.
- L-Selenomethionine <=> Methaneselenol. L-Selenomethionine + H2O <=> Methaneselenol + Ammonia + 2-Oxobutanoate (R04770, EC 4.4.1.11). Catalysed by methionine-gamma-lyase: megL.
- L-Selenomethionine <=> Selenomethionyl-tRNA(Met). ATP + L-Selenomethionine + tRNA(Met) <=> AMP + Diphosphate + Selenomethionyl-tRNA(Met) (R04773, EC 6.1.1.10). Catalysed by methionyl-tRNA synthetase: metG (CLJ_B0113).
- Guanosine 3'-phosphate <=> Guanosine. Guanosine 3'-phosphate + H2O <=> Guanosine + Orthophosphate (R02148, EC 3.1.3.6). Catalysed by 5'/3'-nucleotidase: surE.
- trans-3-Chloroacrylic acid <=> trans-3-Chloroallyl aldehyde. trans-3-Chloroallyl aldehyde + H2O <=> trans-3-Chloroacrylic acid + 2 H+ (R05237, EC 1.2.1.3). Catalysed by aldehyde dehydrogenase (NAD+): CLJ_B1148.
- trans-3-Chloroallyl aldehyde <=> trans-3-Chloro-2-propene-1-ol. trans-3-Chloro-2-propene-1-ol + NAD+ <=> trans-3-Chloroallyl aldehyde + NADH + H+ (R05233, EC 1.1.1.1). Catalysed by acetaldehyde dehydrogenase / alcohol dehydrogenase: adhE.
- cis-3-Chloroacrylic acid <=> cis-3-Chloroallyl aldehyde. cis-3-Chloroallyl aldehyde + H2O <=> cis-3-Chloroacrylic acid + 2 H+ (R05238, EC 1.2.1.3). Catalysed by aldehyde dehydrogenase (NAD+): CLJ_B1148.
- cis-3-Chloroallyl aldehyde <=> cis-3-Chloro-2-propene-1-ol. cis-3-Chloro-2-propene-1-ol + NAD+ <=> cis-3-Chloroallyl aldehyde + NADH + H+ (R05234, EC 1.1.1.1). Catalysed by acetaldehyde dehydrogenase / alcohol dehydrogenase: adhE.
- Chloroacetic acid <=> Chloroacetaldehyde. Chloroacetaldehyde + NAD+ + H2O <=> Chloroacetic acid + NADH + H+ (R05286, EC 1.2.1.3). Catalysed by aldehyde dehydrogenase (NAD+): CLJ_B1148.
- Chloroacetic acid <=> Glycolate. Chloroacetic acid + H2O <=> Glycolate + Hydrochloric acid (R05287, EC 3.8.1.2). Catalysed by 2-haloacid dehalogenase: CLJ_B1070.
- Cobalt-precorrin 3 <=> Cobalt-precorrin 4. Cobalt-precorrin 3 + S-Adenosyl-L-methionine <=> Cobalt-precorrin 4 + S-Adenosyl-L-homocysteine (R05809, EC 2.1.1.131). Catalysed by precorrin-3B C17-methyltransferase / cobalt-factor III methyltransferase: cobJ.
- D-Sorbitol <=> Sorbitol 6-phosphate. Protein N(pi)-phospho-L-histidine + D-Sorbitol <=> Protein histidine + Sorbitol 6-phosphate (R05820, EC 2.7.1.198). Catalysed by glucitol/sorbitol PTS system EIIA component: CLJ_B3721; glucitol/sorbitol PTS system EIIB component: CLJ_B3722; glucitol/sorbitol PTS system EIIC component: CLJ_B3723.
- Sorbitol 6-phosphate <=> D-Fructose 6-phosphate. Sorbitol 6-phosphate + NAD+ <=> D-Fructose 6-phosphate + NADH + H+ (R07133, EC 1.1.1.140). Catalysed by sorbitol-6-phosphate 2-dehydrogenase: srlD (CLJ_B3720).
- L-Allothreonine <=> Glycine. L-Allothreonine <=> Glycine + Acetaldehyde (R06171, EC 4.1.2.48). Catalysed by threonine aldolase: CLJ_B2444.
- (R)-Lipoate <=> Lipoyl-AMP. ATP + (R)-Lipoate <=> Diphosphate + Lipoyl-AMP (R07770, EC 6.3.1.20). Catalysed by lipoate---protein ligase: CLJ_B0773, CLJ_B1744.
- Maltose 6'-phosphate <=> Maltose. Maltose 6'-phosphate + H2O <=> Maltose + Orthophosphate (R10486, EC 3.1.3.90). Catalysed by maltose 6'-phosphate phosphatase: CLJ_B1714.
- Propane-1,2-diol <=> Hydroxyacetone. Propane-1,2-diol + NAD+ <=> Hydroxyacetone + NADH + H+ (R10717, EC 1.1.1.6). Catalysed by glycerol dehydrogenase: dhaD, CLJ_B2203.
- (S)-2-Aminobutanoate <=> 2-Oxobutanoate. (S)-2-Aminobutanoate + 2-Oxoglutarate <=> 2-Oxobutanoate + L-Glutamate (R10991, EC 2.6.1.42). Catalysed by branched-chain amino acid aminotransferase: ilvE, CLJ_B2983.
- (R)-Lipoate <=> Enzyme N6-(lipoyl)lysine. ATP + (R)-Lipoate + [Lipoyl-carrier protein]-L-lysine <=> Protein N6-(lipoyl)lysine + AMP + Diphosphate (R11143, EC 6.3.1.20). Catalysed by lipoate---protein ligase: CLJ_B0773, CLJ_B1744.
- Acyl-[acyl-carrier protein] <=> Acyl phosphate. Acyl-[acyl-carrier protein] + Orthophosphate <=> Acyl phosphate + Acyl-carrier protein (R12240, EC 2.3.1.274). Catalysed by phosphate acyltransferase: plsX (CLJ_B2681).
- (R)-(Indol-3-yl)lactate <=> Indolepyruvate. (R)-(Indol-3-yl)lactate + NAD+ <=> Indolepyruvate + NADH + H+ (R12256, EC 1.1.1.110). Catalysed by aromatic 2-oxoacid reductase: CLJ_B3564.
- (R)-Lipoate <=> Lipoylprotein. ATP + (R)-Lipoate + Glycine cleavage system H <=> Lipoylprotein + AMP + Diphosphate (R12433, EC 6.3.1.20). Catalysed by lipoate---protein ligase: CLJ_B0773, CLJ_B1744.
- Dihydrolipoate <=> Dihydrolipoyl-AMP. ATP + Dihydrolipoate <=> Dihydrolipoyl-AMP + Diphosphate (R12434). Catalysed by lipoate---protein ligase: CLJ_B0773, CLJ_B1744.
- Acyl-[acyl-carrier protein] + Malonyl-[acyl-carrier protein] <=> 3-Oxoacyl-[acyl-carrier protein] + CO2 + Acyl-carrier protein (R02768, EC 2.3.1.179). Catalysed by 3-oxoacyl-[acyl-carrier-protein] synthase II: fabF.

Other genes on the map
- CLJ_B2487: hypothetical protein [K02107]
- CLJ_B2861: putative V-type ATPase subunit [K02107]
- atpB (CLJ_B0189): ATP synthase F0, A subunit [K02108]
- atpF (CLJ_B0191): ATP synthase F0, B subunit [K02109]
- atpE (CLJ_B0190): ATP synthase F0, C subunit [K02110]
- atpA (CLJ_B0193): ATP synthase F1, alpha subunit [K02111; EC 7.1.2.2, 7.2.2.1]
- atpD (CLJ_B0195): ATP synthase F1, beta subunit [K02112; EC 7.1.2.2, 7.2.2.1]
- atpH (CLJ_B0192): ATP synthase F1, delta subunit [K02113]
- atpC (CLJ_B0196): ATP synthase F1, epsilon subunit [K02114]
- atpG (CLJ_B0194): ATP synthase F1, gamma subunit [K02115]
- ntpA (CLJ_B2855): V-type sodium ATPase, catalytic A subunit [K02117; EC 7.1.2.2, 7.2.2.1]
- ntpB (CLJ_B2854): V-type sodium ATPase, B subunit [K02118]
- ntpC (CLJ_B2857): V-type sodium ATPase, C subunit [K02119]
- ntpD (CLJ_B2853): V-type sodium ATPase, D subunit [K02120]
- ntpE (CLJ_B2858): V-type sodium ATPase, E subunit [K02121]
- ntpG (CLJ_B2856): V-type sodium ATPase, G subunit [K02122]
- ntpI (CLJ_B2860): V-type sodium ATPase, I subunit [K02123]
- ntpK (CLJ_B2859): V-type sodium ATPase, K subunit [K02124]
- nagB (CLJ_B3060): glucosamine-6-phosphate deaminase [K02564; EC 3.5.99.6]
- CLJ_B3686: penicillin-binding protein [K05364]
- CLJ_B3348: penicillin-binding protein, 1A family [K05366; EC 2.4.99.28, 3.4.16.4]
- CLJ_B3257: penicillin-binding protein [K05515; EC 3.4.16.4]
- CLJ_B1521: D-alanyl-D-alanine carboxypeptidase family protein [K07258; EC 3.4.16.4]
- CLJ_B2026: putative D-alanyl-D-alanine carboxypeptidase DacB [K07258; EC 3.4.16.4]
- dacF (CLJ_B2032): serine-type D-Ala-D-Ala carboxypeptidase [K07258; EC 3.4.16.4]
- CLJ_B0688: D-alanyl-D-alanine carboxypeptidase family protein [K07260; EC 3.4.17.14]
- CLJ_B1034: serine-type D-Ala-D-Ala carboxypeptidase [K07260; EC 3.4.17.14]
- CLJ_B1080: D-alanyl-D-alanine carboxypeptidase family protein [K07260; EC 3.4.17.14]
- CLJ_B1558: stage V sporulation protein D [K08384]
- CLJ_0270: penicillin-binding protein 1A [K18770; EC 2.4.99.28, 3.4.16.4]

Modules complete in this genome
- Cysteine biosynthesis, serine => cysteine (M00021)
- beta-Oxidation, acyl-CoA synthesis (M00086)
- GABA biosynthesis, eukaryotes, putrescine => GABA (M00135)
- C1-unit interconversion, prokaryotes (M00140)
- Citrate cycle, first carbon oxidation, oxaloacetate => 2-oxoglutarate (M00010)
- Glycolysis, core module involving three-carbon compounds (M00002)
- PRPP biosynthesis, ribose-5P => PRPP (M00005)
- Glycolysis (Embden-Meyerhof pathway), glucose => pyruvate (M00001)
- NAD biosynthesis, aspartate => quinolinate => NAD (M00115)
- Pantothenate biosynthesis, valine/L-aspartate => pantothenate (M00119)
- Pentose phosphate pathway, non-oxidative phase, fructose-6P => ribose-5P (M00007)
- Threonine biosynthesis, aspartate => homoserine => threonine (M00018)
- Coenzyme A biosynthesis, pantothenate => CoA (M00120)
- UDP-Glc biosynthesis, Glc => UDP-Glc (M00549)
- Glycine cleavage system (M00621)
- F-type ATPase, prokaryotes and chloroplasts (M00157)
- V/A-type ATPase, prokaryotes (M00159)
- Phosphate acetyltransferase-acetate kinase pathway, acetyl-CoA => acetate (M00579)
- Fatty acid biosynthesis, initiation (M00082)
- Fatty acid biosynthesis, elongation (M00083)
- Pyruvate oxidation, pyruvate => acetyl-CoA (M00307)
- Phosphatidylethanolamine (PE) biosynthesis, PA => PS => PE (M00093)
- Arginine biosynthesis, ornithine => arginine (M00844)
- Guanine ribonucleotide degradation, GMP => Urate (M00959)
- UDP-GlcNAc biosynthesis, prokaryotes, Fru-6P => UDP-GlcNAc (M00909)
- Adenine ribonucleotide degradation, AMP => Urate (M00958)
- Thiamine salvage pathway, HMP/HET => TMP (M00899)
- Cobalamin biosynthesis, anaerobic, uroporphyrinogen III => sirohydrochlorin => cobyrinate a,c-diamide (M00924)
- UDP-MurNAc biosynthesis, Fru-6P => UDP-MurNAc (M00995)
- UDP-Galf biosynthesis, UDP-Glc => UDP-Galf (M01004)

Related pathways
- Glycolysis / Gluconeogenesis; Citrate cycle (TCA cycle); Pentose phosphate pathway; Pentose and glucuronate interconversions; Fructose and mannose metabolism; Galactose metabolism; Ascorbate and aldarate metabolism; Fatty acid biosynthesis; Fatty acid degradation; Mycolic acid biosynthesis; Ubiquinone and other terpenoid-quinone biosynthesis; Oxidative phosphorylation; Arginine biosynthesis; Purine metabolism; Pyrimidine metabolism; Alanine, aspartate and glutamate metabolism; Glycine, serine and threonine metabolism; Monobactam biosynthesis; Cysteine and methionine metabolism; Valine, leucine and isoleucine degradation; Valine, leucine and isoleucine biosynthesis; Lysine biosynthesis; Lysine degradation; Arginine and proline metabolism; Histidine metabolism; Tyrosine metabolism; Phenylalanine metabolism; Benzoate degradation; Tryptophan metabolism; Phenylalanine, tyrosine and tryptophan biosynthesis; Novobiocin biosynthesis; beta-Alanine metabolism; Taurine and hypotaurine metabolism; Phosphonate and phosphinate metabolism; Selenocompound metabolism; Cyanoamino acid metabolism; D-Amino acid metabolism; Glutathione metabolism; Starch and sucrose metabolism; Amino sugar and nucleotide sugar metabolism; Streptomycin biosynthesis; Polyketide sugar unit biosynthesis; Acarbose and validamycin biosynthesis; O-Antigen nucleotide sugar biosynthesis; O-Antigen repeat unit biosynthesis; Exopolysaccharide biosynthesis; Peptidoglycan biosynthesis; Teichoic acid biosynthesis; Glycerolipid metabolism; Inositol phosphate metabolism; Glycerophospholipid metabolism; Sphingolipid metabolism; Pyruvate metabolism; Chloroalkane and chloroalkene degradation; Naphthalene degradation; Glyoxylate and dicarboxylate metabolism; Propanoate metabolism; Butanoate metabolism; One carbon pool by folate; Methane metabolism; Carbon fixation by Calvin cycle; Other carbon fixation pathways; Thiamine metabolism; Riboflavin metabolism; Vitamin B6 metabolism; Nicotinate and nicotinamide metabolism; Pantothenate and CoA biosynthesis; Biotin metabolism; Lipoic acid metabolism; Folate biosynthesis; Porphyrin metabolism; Terpenoid backbone biosynthesis; Nitrogen metabolism; Sulfur metabolism
